1950683.0 (lanl/friendlyNets): Carotenoid biosynthesis
Organism: Bacteroidales bacterium UBA6360
3 reactions and 1 gene.
The model file names no subsystems; reactions are grouped by the subsystem or pathway that their identifiers have in BiGG, VMH, KEGG or MetaCyc, so a group may be only a fragment of its pathway.

- 2 Geranylgeranyl diphosphate → PPi + H+ + Prephytoene diphosphate in the cytosol. Geranylgeranyl-diphosphate:geranylgeranyl-diphosphate geranylgeranyltransferase (EC 2.5.1.32, 2.5.1.99), encoded by MDA3821749.1.
- Prephytoene diphosphate → 15-cis-Phytoene + PPi + H+ in the cytosol. prephytoene diphosphate:geranylgeranyl-diphosphate geranylgeranyltransferase (EC 2.5.1.32), encoded by MDA3821749.1.
- Prephytoene diphosphate → Phytoene + PPi + H+ in the cytosol. prephytoene diphosphate:geranylgeranyl-diphosphate geranylgeranyltransferase (EC 2.5.1.32), encoded by MDA3821749.1.